Transport, solvent extrusion in an organism or community that the file does not name
Subsystem of SRR9274896.asm1 (Gibbons-Lab/2021_microbiome_course_data), a genome-scale metabolic model of an organism or community that the file does not name. It holds 16 reactions and 6 genes.
The model file names no subsystems; reactions are grouped by the subsystem or pathway that their identifiers have in BiGG, VMH, KEGG or MetaCyc, so a group may be only a fragment of its pathway.

- Ampicillin [cytosol] + H+ [periplasm] => Ampicillin [extracellular space] + H+ [cytosol]. Ampicilin  transport out via proton antiport TtgABC system  cytoplasmexternal, encoded by k141_490_2 or (k141_1147_178 and k141_1634_4 and k141_1634_5).
- Ampicillin [periplasm] + H+ [periplasm] => Ampicillin [extracellular space] + H+ [cytosol]. Ampicilin  transport out via proton antiport TtgABC system  periplasmexternal, encoded by k141_490_2 or (k141_1147_178 and k141_1634_4 and k141_1634_5).
- Chloramphenicol [cytosol] + H+ [periplasm] => Chloramphenicol [extracellular space] + H+ [cytosol]. Chloramphenicol extrusion, encoded by k141_490_2 or (k141_1147_178 and k141_1634_4 and k141_1634_5).
- ATP [cytosol] + Chloramphenicol [cytosol] + H2O [cytosol] => ADP [cytosol] + Chloramphenicol [extracellular space] + H+ [cytosol] + Phosphate [cytosol]. Chloramphenicol extrusion via ABC system, encoded by k141_1437_2.
- Formaldehyde [cytosol] + H+ [periplasm] => Formaldehyde [extracellular space] + H+ [cytosol]. Formaldehyde extrusion pump, encoded by k141_1147_178 and k141_1634_5.
- Formaldehyde [cytosol] + H+ [periplasm] => Formaldehyde [periplasm] + H+ [cytosol]. Formaldehyde extrusion  pp, encoded by k141_963_1.
- H+ [periplasm] + Indole [cytosol] => H+ [cytosol] + Indole [extracellular space]. Indole transport out via proton antiport  cytosolexternal, encoded by k141_490_2 or (k141_1147_178 and k141_1634_4 and k141_1634_5).
- H+ [periplasm] + Indole [periplasm] => H+ [cytosol] + Indole [extracellular space]. Indole transport out via proton antiport  periplasmexternal, encoded by k141_490_2 or (k141_1147_178 and k141_1634_4 and k141_1634_5).
- H+ [periplasm] + M-Xylene [cytosol] => H+ [cytosol] + M-Xylene [extracellular space]. M xylene  transport out via proton antiport  cytosolexternal, encoded by k141_490_2 or (k141_1147_178 and k141_1634_4 and k141_1634_5).
- H+ [periplasm] + M-Xylene [periplasm] => H+ [cytosol] + M-Xylene [extracellular space]. M xylene transport out via proton antiport  periplasmexternal, encoded by k141_490_2 or (k141_1147_178 and k141_1634_4 and k141_1634_5).
- ATP [cytosol] + H2O [cytosol] + Phenylethyl alcohol [cytosol] => ADP [cytosol] + H+ [cytosol] + Phenylethyl alcohol [extracellular space] + Phosphate [cytosol]. Phenylethanol extrusiont via ABC system, encoded by k141_1437_2.
- H+ [periplasm] + P-methyltoluene [cytosol] => H+ [cytosol] + P-methyltoluene [extracellular space]. P xylene  transport out via proton antiport  cytosolexternal, encoded by k141_490_2 or (k141_1147_178 and k141_1634_4 and k141_1634_5).
- H+ [periplasm] + P-methyltoluene [periplasm] => H+ [cytosol] + P-methyltoluene [extracellular space]. P xylene transport out via proton antiport  periplasmexternal, encoded by k141_490_2 or (k141_1147_178 and k141_1634_4 and k141_1634_5).
- H+ [periplasm] + Toluene [cytosol] => H+ [cytosol] + Toluene [extracellular space]. Toluene  transport out via proton antiport  cytosolexternal, encoded by k141_490_2 or (k141_1147_178 and k141_1634_4 and k141_1634_5).
- H+ [periplasm] + Toluene [periplasm] => H+ [cytosol] + Toluene [extracellular space]. Toluene transport out via proton antiport  periplasmexternal, encoded by k141_490_2 or (k141_1147_178 and k141_1634_4 and k141_1634_5).
- H+ [periplasm] + Tetracycline [cytosol] => H+ [cytosol] + Tetracycline [extracellular space]. Tetracycline transport via TtgABC  system, encoded by k141_490_2 or (k141_1147_178 and k141_1634_4 and k141_1634_5).

Genes: k141_490_2, k141_1147_178, k141_1634_4, k141_1634_5, k141_1437_2, k141_963_1